One subsystem of Path2Models BMID000000142831, a genome-scale metabolic model of Providencia stuartii (strain MRSN 2154): 2 reactions and 2 genes.
The model assigns no subsystems; reactions are grouped by the KEGG pathway of their KEGG reaction, so a group may be only a fragment of its pathway. Arrows are two-way because the pipeline did not curate directions.

1. 1-hydroxymethylnaphthalene:NAD+ oxidoreductase, EC 1.1.1.1
   H(+) + NADH(2-) + 1-naphthaldehyde ⇌ (1-naphthyl)methanol + NAD(+)  (intracellular)
   Genes: S70_00650 or S70_20825

2. (2-naphthyl)methanol:NAD+ oxidoreductase, EC 1.1.1.1, 1.1.1.90
   H(+) + NADH(2-) + 2-naphthaldehyde ⇌ (2-naphthyl)methanol + NAD(+)  (intracellular)
   Genes: S70_00650 or S70_20825

Genes: S70_00650, S70_20825

Subsystem: Naphthalene degradation